Tyrosine metabolism in Escherichia coli O104 H4 str 01 09591
Subsystem of AGORA2 Escherichia coli O104 H4 str 01 09591, a genome-scale metabolic model of Escherichia coli O104 H4 str 01 09591, version 2.01. It holds 10 reactions and 28 genes.

1. 3, 4-Dihydroxyphenylethyleneglycol:NAD+ Oxidoreductase (34DHOXPEGOX), EC 1.1.1.1
   3,4-Dihydroxymandelaldehyde + H+ + NADH <=> 3,4-Dihydroxyphenylethyleneglycol + NAD+  (cytosol)
   Genes: HUSEC41_RS20795 or HUSEC41_RS24950 or HUSEC41_RS27660 or WP_000737352.1 or HUSEC41_RS22415 or HUSEC41_RS01725 or WP_000061766.1 or HUSEC41_RS08435 or WP_001422798.1 or WP_001386983.1 or HUSEC41_RS27655 or WP_000645195.1

2. Arogenate dehydrogenase (NAD+) (L_AROND), EC 1.3.1.43
   L-Arogenate + NAD+ <=> CO2 + NADH + L-tyrosine  (cytosol)
   Genes: 1042803.5.2846_10_23.peg

3. 2-iminoacetate synthase (2IMZS)
   S-Adenosyl-L-methionine + NADPH + L-tyrosine <=> 5-Deoxyadenosine + H+ + Iminoglycine + L-methionine + NADP+ + p-Cresol  (cytosol)
   Genes: 1042803.5.4458.peg or 1042803.5.4459.peg

4. Tyrosine Transaminase (TYRTA), EC 2.6.1.1, 2.6.1.5, 2.6.1.57, 2.6.1.9
   2-Oxoglutarate + L-tyrosine <=> 3-(4-hydroxyphenyl)pyruvate + L-glutamate  (cytosol)
   Genes: 1042803.5.1566_21.peg or 1042803.5.2261_20.peg or 1042803.5.4533_16.peg or 1042803.5.4857_21.peg or 1042803.5.995_21.peg or 1042803.5.996_21.peg

5. 4-Hydroxyphenylpyruvate:oxygen oxidoreductase (decarboxylating) (34HPPORdc)
   2 3-(4-hydroxyphenyl)pyruvate + O2 => 2 4-hydroxyphenylacetate + 2 CO2  (cytosol)
   Genes: WP_000815352.1

6. 3-Maleylpyruvate cis-trans-isomerase (MPTI)
   Maleylpyruvate <=> 3-Fumarylpyruvate  (cytosol)
   Genes: WP_000969376.1 or WP_000861334.1

7. prephenate dehydrogenase (PPND), EC 1.3.1.12
   NAD+ + Prephenate => 3-(4-hydroxyphenyl)pyruvate + CO2 + NADH  (cytosol)
   Genes: 1042803.5.2846_10_23.peg

8. PrephenateNADP+ oxidoreductase(decarboxylating) (PPND2), EC 1.3.1.13
   NADP+ + Prephenate => 3-(4-hydroxyphenyl)pyruvate + CO2 + NADPH  (cytosol)
   Genes: HUSEC41_RS14825

9. ATP:[protein]-L-tyrosine O-phosphotransferase (receptor-type) (PTPT)
   ATP + H+ + Protein tyrosine <=> Protein Tyrosine Phosphate + ADP  (cytosol)
   Genes: WP_000186414.1 or WP_071589049.1

10. Tyramine:Oxygen Oxidoreductase (Deaminating) (Flavin-Containing) (Cytosol) (TYROXDAc), EC 1.4.3.21, 1.4.3.4, 1.4.9.2, 1.4.99.4
   H2O + O2 + Tyramine => (4-hydroxyphenyl)acetaldehyde + Hydrogen peroxide + Ammonium  (cytosol)
   Genes: HUSEC41_RS07970